One subsystem of filtered-Reactions.tbl (DriesClose/Validation-PaRMMoSaHN), a genome-scale metabolic model of an organism or community that the file does not name: 15 reactions and 5 genes.

1. ATP:beta-D-glucose 6-phosphotransferase, EC 2.7.1.1, 2.7.1.2
   beta-D-Glucose + ATP => H+ + ADP + beta-D-Glucose 6-phosphate  (cytosol)
   Genes: KDHFCO_11945

2. alpha-D-Glucose 6-phosphate ketol-isomerase, EC 5.3.1.9
   D-glucose-6-phosphate <=> beta-D-Glucose 6-phosphate  (cytosol)
   Genes: KDHFCO_12730

3. beta-D-Glucose 6-phosphate ketol-isomerase, EC 5.3.1.9
   beta-D-Glucose 6-phosphate <=> D-fructose-6-phosphate  (cytosol)
   Genes: KDHFCO_12730

4. D-glucose-6-phosphate aldose-ketose-isomerase, EC 5.3.1.9
   D-glucose-6-phosphate <=> D-fructose-6-phosphate  (cytosol)
   Genes: KDHFCO_12730

5. 1,4-alpha-D-Glucan:orthophosphate alpha-D-glucosyltransferase, EC 2.4.1.1
   Phosphate + Starch => Glucose-1-phosphate + Amylose  (cytosol)
   Genes: KDHFCO_09675

6. UTP:alpha-D-glucose-1-phosphate uridylyltransferase, EC 2.7.7.64, 2.7.7.9
   UTP + Glucose-1-phosphate <=> PPi + UDP-glucose  (cytosol)
   Genes: KDHFCO_05835

7. glycogen phosphorylase, EC 2.4.1.1
   Phosphate + branching glycogen <=> Glucose-1-phosphate + glycogen(n-1)branch  (cytosol)
   Genes: KDHFCO_09675

8. Amylomaltase (maltotriose), EC 2.4.1.25, 2.4.1.3
   Maltose + Amylotriose <=> D-Glucose + Maltotetraose  (cytosol)
   Genes: KDHFCO_03925

9. ATP:D-glucose 6-phosphotransferase, EC 2.7.1.1, 2.7.1.2
   D-Glucose + ATP => H+ + ADP + D-glucose-6-phosphate  (cytosol)
   Genes: KDHFCO_11945

10. Amylomaltase (maltotetraose), EC 2.4.1.25, 2.4.1.3
   Maltose + Maltotetraose <=> D-Glucose + Maltopentaose  (cytosol)
   Genes: KDHFCO_03925

11. Amylomaltase (maltopentaose), EC 2.4.1.25, 2.4.1.3
   Maltose + Maltopentaose <=> D-Glucose + Maltohexaose  (cytosol)
   Genes: KDHFCO_03925

12. Amylomaltase (maltohexaose), EC 2.4.1.25, 2.4.1.3
   Maltose + Maltohexaose <=> D-Glucose + Maltoheptaose  (cytosol)
   Genes: KDHFCO_03925

13. ATP:alpha-D-glucose 6-phosphotransferase, EC 2.7.1.1, 2.7.1.2
   ATP + ALPHA-D-GLUCOSE => H+ + ADP + 6-O-phosphonato-alpha-D-glucopyranose  (cytosol)
   Genes: KDHFCO_11945

14. alpha-D-Glucose 6-phosphate ketol-isomerase, EC 5.3.1.9
   6-O-phosphonato-alpha-D-glucopyranose <=> 6-O-phosphonato-beta-D-fructofuranose  (cytosol)
   Genes: KDHFCO_12730

15. R06185, EC 2.4.1.1
   Phosphate + Dextrin => Glucose-1-phosphate + Amylose  (cytosol)
   Genes: KDHFCO_09675

Subsystem: sucrose biosynthesis II